One subsystem of iEG158_mpn (mcpalumbo/fasttarget), a genome-scale metabolic model of Mycoplasmoides pneumoniae M129: 12 reactions and 7 genes.
The model file names no subsystems; reactions are grouped by the subsystem or pathway that their identifiers have in BiGG, VMH, KEGG or MetaCyc, so a group may be only a fragment of its pathway.

- ATP + H+ + Pantetheine 4'-phosphate → Dephospho-CoA + Diphosphate in the cytosol. Pantetheine-phosphate adenylyltransferase (EC 2.7.7.3), encoded by MPN_RS01880.
- ATP + Dephospho-CoA → ADP + CoA + H+ in the cytosol. Dephospho-CoA kinase (EC 2.7.1.24), encoded by MPN_RS02150.
- ATP + Pyridoxal → ADP + H+ + Pyridoxal 5'-phosphate in the cytosol. Pyridoxal kinase (EC 2.7.1.35), no gene assigned.
- ATP + L-Glutamate + TRNA(Glu) → AMP + L-Glutamyl-tRNA(Glu) + Diphosphate in the cytosol. Glutamyl-tRNA synthetase (EC 6.1.1, 6.1.1.17, 6.1.1.24), encoded by MPN_RS03820.
- ATP + NAD+ → ADP + H+ + NADP+ in the cytosol. NAD kinase (EC 2.7.1.23), encoded by MPN_RS01470.
- ATP + Thiamin → ADP + H+ + Thiamin monophosphate in the cytosol. Thiamine kinase (EC 2.7.1.89), no gene assigned.
- ATP + Thiamin monophosphate → ADP + Thiamin diphosphate in the cytosol. Thiamine-phosphate kinase (EC 2.7.4.16), encoded by MPN_RS03160.
- ATP + Riboflavin → ADP + FMN + H+ in the cytosol. Riboflavin kinase (EC 2.7.1.26), encoded by MPN_RS00900.
- ATP + FMN + H+ → FAD + Diphosphate in the cytosol. FMN adenylyltransferase (EC 2.7.7.2), encoded by MPN_RS00900.
- FMN + H+ + NADPH ⇌ Reduced FMN + NADP+ in the cytosol. FMN reductase (EC 1.5.1.-, 1.5.1.38, 1.5.1.39), encoded by MPN_RS02955.
- ATP + GDP ⇌ AMP + H+ + Guanosine 3',5'-bis(diphosphate) in the cytosol. GDP diphosphokinase (EC 2.7.6.5), encoded by unknown gene.
- ATP + GTP ⇌ AMP + Guanosine 3'-diphosphate 5'-triphosphate + H+ in the cytosol. GTP diphosphokinase (EC 2.7.6.5), encoded by unknown gene.

Genes: MPN_RS01880, MPN_RS00900, MPN_RS03820, MPN_RS01470, MPN_RS03160, MPN_RS02150, MPN_RS02955

Subsystem: Cofactor and Prosthetic Group Biosynthesis